Lactobacillus paracasei subsp. paracasei Lpp125 (Tjmoutinho/Lactobacillus): Primary bile acid biosynthesis
Organism: Lacticaseibacillus paracasei subsp. paracasei Lpp125
6 reactions and 3 genes.
The model file names no subsystems; reactions are grouped by the subsystem or pathway that their identifiers have in BiGG, VMH, KEGG or MetaCyc, so a group may be only a fragment of its pathway.

- H2O + Taurochenodeoxycholate <=> Taurine + Chenodiol in the cytosol. chenodeoxycholoyltaurine amidohydrolase (EC 3.5.1.24, 3.5.1.74), encoded by 1256216_._3_._peg_._1340 or 1256216_._3_._peg_._1730.
- H2O + Taurocholate <=> Taurine + Cholate in the cytosol. Taurocholate amidohydrolase (EC 3.5.1.24), encoded by 1256216_._3_._peg_._1340 or 1256216_._3_._peg_._1730.
- H2O + Glycocholate <=> Glycine + Cholate in the cytosol. Glycocholate amidohydrolase (EC 3.5.1.24), encoded by 1256216_._3_._peg_._1340 or 1256216_._3_._peg_._1730.
- H2O + Glycochenodeoxycholate <=> Glycine + Chenodiol in the cytosol. Glycochenodeoxycholate amidohydrolase (EC 3.5.1.24), encoded by 1256216_._3_._peg_._1340 or 1256216_._3_._peg_._1730.
- Propionyl-CoA + Choloyl-CoA <=> CoA + 3alpha,7alpha,12alpha-Trihydroxy-5beta-24-oxocholestanoyl-CoA in the cytosol. 3alpha,7alpha,12alpha-trihydroxy-5beta-cholanoyl-CoA:propanoyl-CoA C-acyltransferase (EC 2.3.1.176), encoded by 1256216_._3_._peg_._392.
- Propionyl-CoA + Chenodeoxycholoyl-CoA <=> CoA + 3alpha,7alpha-Dihydroxy-5beta-24-oxocholestanoyl-CoA in the cytosol. Propanoyl-CoA:acetyl-CoA C-acyltransferase (EC 2.3.1.176), encoded by 1256216_._3_._peg_._392.

Genes: 1256216_._3_._peg_._1340, 1256216_._3_._peg_._1730, 1256216_._3_._peg_._392